One subsystem of AGORA2 Helicobacter pylori NQ1712, a genome-scale metabolic model of Helicobacter pylori NQ1712, version 2.01: 4 reactions and 2 genes.
Reactions are grouped by the subsystem they have in other AGORA2 strains.

1. Coniferyl aldehyde:NADP oxidoreductase
   Coniferaldehyde + Water + Nicotinamide adenine dinucleotide phosphate <-> Ferulate + 2 proton + Nicotinamide adenine dinucleotide phosphate - reduced  (cytoplasm)
   Genes: WP_000418287.1 or HPNQ1712_RS01655

2. Coniferyl aldehyde:NAD oxidoreductase
   Coniferaldehyde + Water + Nicotinamide adenine dinucleotide <-> Ferulate + 2 proton + Nicotinamide adenine dinucleotide - reduced  (cytoplasm)
   Genes: HPNQ1712_RS01655 or WP_000418287.1

3. sinapoyl aldehyde:NADP oxidoreductase
   Water + Nicotinamide adenine dinucleotide phosphate + Sinapaldehyde <-> 2 proton + Nicotinamide adenine dinucleotide phosphate - reduced + Sinapate  (cytoplasm)
   Genes: WP_000418287.1 or HPNQ1712_RS01655

4. sinapoyl aldehyde:NAD oxidoreductase
   Water + Nicotinamide adenine dinucleotide + Sinapaldehyde <-> 2 proton + Nicotinamide adenine dinucleotide - reduced + Sinapate  (cytoplasm)
   Genes: WP_000418287.1 or HPNQ1712_RS01655

Subsystem: Phenylpropanoid biosynthesis